A KEGG organism pathway
Organism: Acetobacter pasteurianus IFO 3283-01 (Prokaryotes > Bacteria > Alphaproteobacteria > Acetobacter)
Genes are placed on KEGG's reference pathway by orthology. The organism may not use every step.

Reaction sequence 1
Step 1: Acetyl-[acyl-carrier protein] + Malonyl-[acyl-carrier protein] => Acetoacetyl-[acp]. Acetyl-[acyl-carrier protein] + Malonyl-[acyl-carrier protein] <=> Acetoacetyl-[acp] + CO2 + Acyl-carrier protein (R04355, EC 2.3.1.179). Catalysed by 3-oxoacyl-[acyl-carrier-protein] synthase II: APA01_11730.
Step 2: Acetoacetyl-[acp] => (3R)-3-Hydroxybutanoyl-[acyl-carrier protein]. (3R)-3-Hydroxybutanoyl-[acyl-carrier protein] + NADP+ <=> Acetoacetyl-[acp] + NADPH + H+ (R04533, EC 1.1.1.100). Catalysed by 3-oxoacyl-[acyl-carrier protein] reductase: APA01_03300, APA01_05720, APA01_11750, APA01_22030.
Step 3: (3R)-3-Hydroxybutanoyl-[acyl-carrier protein] => But-2-enoyl-[acyl-carrier protein]. (3R)-3-Hydroxybutanoyl-[acyl-carrier protein] <=> But-2-enoyl-[acyl-carrier protein] + H2O (R04428, EC 4.2.1.59). Catalysed by 3-hydroxyacyl-[acyl-carrier-protein] dehydratase: fabZ (APA01_06590).
Step 4: But-2-enoyl-[acyl-carrier protein] => Butyryl-[acp]. Butyryl-[acp] + NAD+ <=> But-2-enoyl-[acyl-carrier protein] + NADH + H+ (R04429, EC 1.3.1.9). Catalysed by enoyl-[acyl-carrier protein] reductase I: APA01_11520; enoyl-[acyl-carrier protein] reductase II: APA01_11280. Alternatively: Butyryl-[acp] + NADP+ <=> But-2-enoyl-[acyl-carrier protein] + NADPH + H+ (R04430, EC 1.3.1.10). Catalysed by enoyl-[acyl-carrier protein] reductase I: APA01_11520.
Step 5: Butyryl-[acp] + Malonyl-[acyl-carrier protein] => 3-Oxohexanoyl-[acp]. Butyryl-[acp] + Malonyl-[acyl-carrier protein] <=> 3-Oxohexanoyl-[acp] + CO2 + Acyl-carrier protein (R04952, EC 2.3.1.179). Catalysed by 3-oxoacyl-[acyl-carrier-protein] synthase II: APA01_11730.
Step 6: 3-Oxohexanoyl-[acp] => (3R)-3-Hydroxyhexanoyl-[acyl-carrier protein]. (3R)-3-Hydroxyhexanoyl-[acyl-carrier protein] + NADP+ <=> 3-Oxohexanoyl-[acp] + NADPH + H+ (R04953, EC 1.1.1.100). Catalysed by 3-oxoacyl-[acyl-carrier protein] reductase: APA01_03300, APA01_05720, APA01_11750, APA01_22030.
Step 7: (3R)-3-Hydroxyhexanoyl-[acyl-carrier protein] => trans-Hex-2-enoyl-[acp]. (3R)-3-Hydroxyhexanoyl-[acyl-carrier protein] <=> trans-Hex-2-enoyl-[acp] + H2O (R04954, EC 4.2.1.59). Catalysed by 3-hydroxyacyl-[acyl-carrier-protein] dehydratase: fabZ.
Step 8: trans-Hex-2-enoyl-[acp] => Hexanoyl-[acp]. Hexanoyl-[acp] + NAD+ <=> trans-Hex-2-enoyl-[acp] + NADH + H+ (R04955, EC 1.3.1.9). Catalysed by enoyl-[acyl-carrier protein] reductase I: APA01_11520; enoyl-[acyl-carrier protein] reductase II: APA01_11280. Alternatively: Hexanoyl-[acp] + NADP+ <=> trans-Hex-2-enoyl-[acp] + NADPH + H+ (R04956, EC 1.3.1.10). Catalysed by enoyl-[acyl-carrier protein] reductase I: APA01_11520.
Step 9: Hexanoyl-[acp] + Malonyl-[acyl-carrier protein] => 3-Oxooctanoyl-[acp]. Hexanoyl-[acp] + Malonyl-[acyl-carrier protein] <=> 3-Oxooctanoyl-[acp] + CO2 + Acyl-carrier protein (R04957, EC 2.3.1.179). Catalysed by 3-oxoacyl-[acyl-carrier-protein] synthase II: APA01_11730.
Step 10: 3-Oxooctanoyl-[acp] => (3R)-3-Hydroxyoctanoyl-[acyl-carrier protein]. (3R)-3-Hydroxyoctanoyl-[acyl-carrier protein] + NADP+ <=> 3-Oxooctanoyl-[acp] + NADPH + H+ (R04536, EC 1.1.1.100). Catalysed by 3-oxoacyl-[acyl-carrier protein] reductase: APA01_03300, APA01_05720, APA01_11750, APA01_22030.
Step 11: (3R)-3-Hydroxyoctanoyl-[acyl-carrier protein] => trans-Oct-2-enoyl-[acp]. (3R)-3-Hydroxyoctanoyl-[acyl-carrier protein] <=> trans-Oct-2-enoyl-[acp] + H2O (R04537, EC 4.2.1.59). Catalysed by 3-hydroxyacyl-[acyl-carrier-protein] dehydratase: fabZ.
Step 12: trans-Oct-2-enoyl-[acp] => Octanoyl-[acp]. Octanoyl-[acp] + NAD+ <=> trans-Oct-2-enoyl-[acp] + NADH + H+ (R04958, EC 1.3.1.9). Catalysed by enoyl-[acyl-carrier protein] reductase I: APA01_11520; enoyl-[acyl-carrier protein] reductase II: APA01_11280. Alternatively: Octanoyl-[acp] + NADP+ <=> trans-Oct-2-enoyl-[acp] + NADPH + H+ (R04959, EC 1.3.1.10). Catalysed by enoyl-[acyl-carrier protein] reductase I: APA01_11520.
Step 13: Octanoyl-[acp] + Malonyl-[acyl-carrier protein] => 3-Oxodecanoyl-[acp]. Octanoyl-[acp] + Malonyl-[acyl-carrier protein] <=> 3-Oxodecanoyl-[acp] + CO2 + Acyl-carrier protein (R04960, EC 2.3.1.179). Catalysed by 3-oxoacyl-[acyl-carrier-protein] synthase II: APA01_11730.
Step 14: 3-Oxodecanoyl-[acp] => (3R)-3-Hydroxydecanoyl-[acyl-carrier protein]. (3R)-3-Hydroxydecanoyl-[acyl-carrier protein] + NADP+ <=> 3-Oxodecanoyl-[acp] + NADPH (R04534, EC 1.1.1.100). Catalysed by 3-oxoacyl-[acyl-carrier protein] reductase: APA01_03300, APA01_05720, APA01_11750, APA01_22030.
Step 15: (3R)-3-Hydroxydecanoyl-[acyl-carrier protein] => trans-Dec-2-enoyl-[acp]. (3R)-3-Hydroxydecanoyl-[acyl-carrier protein] <=> trans-Dec-2-enoyl-[acp] + H2O (R04535, EC 4.2.1.59). Catalysed by 3-hydroxyacyl-[acyl-carrier-protein] dehydratase: fabZ.
Step 16: trans-Dec-2-enoyl-[acp] => Decanoyl-[acp]. Decanoyl-[acp] + NAD+ <=> trans-Dec-2-enoyl-[acp] + NADH + H+ (R04961, EC 1.3.1.9). Catalysed by enoyl-[acyl-carrier protein] reductase I: APA01_11520; enoyl-[acyl-carrier protein] reductase II: APA01_11280. Alternatively: Decanoyl-[acp] + NADP+ <=> trans-Dec-2-enoyl-[acp] + NADPH + H+ (R04962, EC 1.3.1.10). Catalysed by enoyl-[acyl-carrier protein] reductase I: APA01_11520.
Step 17: Decanoyl-[acp] + Malonyl-[acyl-carrier protein] => 3-Oxododecanoyl-[acp]. Decanoyl-[acp] + Malonyl-[acyl-carrier protein] <=> 3-Oxododecanoyl-[acp] + CO2 + Acyl-carrier protein (R04963, EC 2.3.1.179). Catalysed by 3-oxoacyl-[acyl-carrier-protein] synthase II: APA01_11730.
Step 18: 3-Oxododecanoyl-[acp] => (3R)-3-Hydroxydodecanoyl-[acyl-carrier protein]. (3R)-3-Hydroxydodecanoyl-[acyl-carrier protein] + NADP+ <=> 3-Oxododecanoyl-[acp] + NADPH + H+ (R04964, EC 1.1.1.100). Catalysed by 3-oxoacyl-[acyl-carrier protein] reductase: APA01_03300, APA01_05720, APA01_11750, APA01_22030.
Step 19: (3R)-3-Hydroxydodecanoyl-[acyl-carrier protein] => trans-Dodec-2-enoyl-[acp]. (3R)-3-Hydroxydodecanoyl-[acyl-carrier protein] <=> trans-Dodec-2-enoyl-[acp] + H2O (R04965, EC 4.2.1.59). Catalysed by 3-hydroxyacyl-[acyl-carrier-protein] dehydratase: fabZ.
Step 20: trans-Dodec-2-enoyl-[acp] => Dodecanoyl-[acyl-carrier protein]. Dodecanoyl-[acyl-carrier protein] + NAD+ <=> trans-Dodec-2-enoyl-[acp] + NADH + H+ (R04724, EC 1.3.1.9). Catalysed by enoyl-[acyl-carrier protein] reductase I: APA01_11520; enoyl-[acyl-carrier protein] reductase II: APA01_11280. Alternatively: Dodecanoyl-[acyl-carrier protein] + NADP+ <=> trans-Dodec-2-enoyl-[acp] + NADPH + H+ (R04725, EC 1.3.1.10). Catalysed by enoyl-[acyl-carrier protein] reductase I: APA01_11520.
Step 21: Dodecanoyl-[acyl-carrier protein] + Malonyl-[acyl-carrier protein] => 3-Oxotetradecanoyl-[acp]. Dodecanoyl-[acyl-carrier protein] + Malonyl-[acyl-carrier protein] <=> 3-Oxotetradecanoyl-[acp] + CO2 + Acyl-carrier protein (R04726, EC 2.3.1.179). Catalysed by 3-oxoacyl-[acyl-carrier-protein] synthase II: APA01_11730.
Step 22: 3-Oxotetradecanoyl-[acp] => (3R)-3-Hydroxytetradecanoyl-[acyl-carrier protein]. (3R)-3-Hydroxytetradecanoyl-[acyl-carrier protein] + NADP+ <=> 3-Oxotetradecanoyl-[acp] + NADPH + H+ (R04566, EC 1.1.1.100). Catalysed by 3-oxoacyl-[acyl-carrier protein] reductase: APA01_03300, APA01_05720, APA01_11750, APA01_22030.
Step 23: (3R)-3-Hydroxytetradecanoyl-[acyl-carrier protein] => trans-Tetradec-2-enoyl-[acp]. (3R)-3-Hydroxytetradecanoyl-[acyl-carrier protein] <=> trans-Tetradec-2-enoyl-[acp] + H2O (R04568, EC 4.2.1.59). Catalysed by 3-hydroxyacyl-[acyl-carrier-protein] dehydratase: fabZ.
Step 24: trans-Tetradec-2-enoyl-[acp] => Tetradecanoyl-[acp]. Tetradecanoyl-[acp] + NAD+ <=> trans-Tetradec-2-enoyl-[acp] + NADH + H+ (R04966, EC 1.3.1.9). Catalysed by enoyl-[acyl-carrier protein] reductase I: APA01_11520; enoyl-[acyl-carrier protein] reductase II: APA01_11280. Alternatively: Tetradecanoyl-[acp] + NADP+ <=> trans-Tetradec-2-enoyl-[acp] + NADPH + H+ (R04967, EC 1.3.1.10). Catalysed by enoyl-[acyl-carrier protein] reductase I: APA01_11520.
Step 25: Tetradecanoyl-[acp] + Malonyl-[acyl-carrier protein] => 3-Oxohexadecanoyl-[acp]. Tetradecanoyl-[acp] + Malonyl-[acyl-carrier protein] <=> 3-Oxohexadecanoyl-[acp] + CO2 + Acyl-carrier protein (R04968, EC 2.3.1.179). Catalysed by 3-oxoacyl-[acyl-carrier-protein] synthase II: APA01_11730.
Step 26: 3-Oxohexadecanoyl-[acp] => (3R)-3-Hydroxypalmitoyl-[acyl-carrier protein]. (3R)-3-Hydroxypalmitoyl-[acyl-carrier protein] + NADP+ <=> 3-Oxohexadecanoyl-[acp] + NADPH + H+ (R04543, EC 1.1.1.100). Catalysed by 3-oxoacyl-[acyl-carrier protein] reductase: APA01_03300, APA01_05720, APA01_11750, APA01_22030.
Step 27: (3R)-3-Hydroxypalmitoyl-[acyl-carrier protein] => trans-Hexadec-2-enoyl-[acp]. (3R)-3-Hydroxypalmitoyl-[acyl-carrier protein] <=> trans-Hexadec-2-enoyl-[acp] + H2O (R04544, EC 4.2.1.59). Catalysed by 3-hydroxyacyl-[acyl-carrier-protein] dehydratase: fabZ.
Step 28: trans-Hexadec-2-enoyl-[acp] => Hexadecanoyl-[acp]. Hexadecanoyl-[acp] + NAD+ <=> trans-Hexadec-2-enoyl-[acp] + NADH + H+ (R04969, EC 1.3.1.9). Catalysed by enoyl-[acyl-carrier protein] reductase I: APA01_11520; enoyl-[acyl-carrier protein] reductase II: APA01_11280. Alternatively: Hexadecanoyl-[acp] + NADP+ <=> trans-Hexadec-2-enoyl-[acp] + NADPH + H+ (R04970, EC 1.3.1.10). Catalysed by enoyl-[acyl-carrier protein] reductase I: APA01_11520.

Reaction sequence 2 (genes listed for only part of it)
Step 1: Acetyl-CoA => Malonyl-CoA. ATP + Acetyl-CoA + HCO3- <=> ADP + Orthophosphate + Malonyl-CoA (R00742, EC 6.4.1.2). Catalysed by acetyl-CoA carboxylase, biotin carboxylase subunit: APA01_20730, APA01_25210; acetyl-CoA carboxylase carboxyl transferase subunit alpha: APA01_07900; acetyl-CoA carboxylase carboxyl transferase subunit beta: APA01_26080; acetyl-CoA carboxylase biotin carboxyl carrier protein: APA01_20720, APA01_20740, APA01_25200.
Step 2: Malonyl-CoA => Malonyl-[acyl-carrier protein]. Malonyl-CoA + Acyl-carrier protein <=> CoA + Malonyl-[acyl-carrier protein] (R01626, EC 2.3.1.39). Catalysed by [acyl-carrier-protein] S-malonyltransferase: APA01_11760.
Step 3: From the substrate of step 1: Acetyl-CoA => Acetyl-[acyl-carrier protein]. Reaction R01624. No gene is listed for this step.
Step 4: Acetyl-[acyl-carrier protein] + Malonyl-[acyl-carrier protein] => Acetoacetyl-[acp]. Reaction R04355 (APA01_11730), as in step 1 of reaction sequence 1.
* Alternative to steps 3-4: Acetyl-CoA + Malonyl-[acyl-carrier protein] => Acetoacetyl-[acp]. Acetyl-CoA + Malonyl-[acyl-carrier protein] <=> Acetoacetyl-[acp] + CoA + CO2 (R10707, EC 2.3.1.180). Catalysed by 3-oxoacyl-[acyl-carrier-protein] synthase III: APA01_17000.

Further reactions
* Hexadecanoyl-[acp] => 3-Oxostearoyl-[acp]. Hexadecanoyl-[acp] + Malonyl-[acyl-carrier protein] <=> 3-Oxostearoyl-[acp] + Acyl-carrier protein + CO2 (R07762, EC 2.3.1.179). Catalysed by 3-oxoacyl-[acyl-carrier-protein] synthase II: APA01_11730.
* 3-Oxostearoyl-[acp] => (3R)-3-Hydroxyoctadecanoyl-[acyl-carrier protein]. 3-Oxostearoyl-[acp] + NADPH + H+ <=> (3R)-3-Hydroxyoctadecanoyl-[acyl-carrier protein] + NADP+ (R07763, EC 1.1.1.100). Catalysed by 3-oxoacyl-[acyl-carrier protein] reductase: APA01_03300, APA01_05720, APA01_11750, APA01_22030.
* (3R)-3-Hydroxyoctadecanoyl-[acyl-carrier protein] => (2E)-Octadecenoyl-[acp]. (3R)-3-Hydroxyoctadecanoyl-[acyl-carrier protein] <=> (2E)-Octadecenoyl-[acp] + H2O (R07764, EC 2.3.1.-, 4.2.1.-). Catalysed by 3-hydroxyacyl-[acyl-carrier-protein] dehydratase: fabZ.
* (2E)-Octadecenoyl-[acp] => Octadecanoyl-[acyl-carrier protein]. (2E)-Octadecenoyl-[acp] + NADH + H+ <=> Octadecanoyl-[acyl-carrier protein] + NAD+ (R07765, EC 1.3.1.9). Catalysed by enoyl-[acyl-carrier protein] reductase I: APA01_11520; enoyl-[acyl-carrier protein] reductase II: APA01_11280.

This pathway is Fatty acid metabolism - Acetobacter pasteurianus IFO 3283-01.
KEGG pathway apt01212
Class: Pathway map

Modules complete in this genome
* Fatty acid biosynthesis, initiation (M00082)
* Fatty acid biosynthesis, elongation (M00083)
